# 2-Oxocarboxylic acid metabolism - Moraxella veridica
KEGG pathway mvf01210
Organism: Moraxella veridica (Prokaryotes > Bacteria > other Gammaproteobacteria > Moraxella)
Projected from a reference pathway through KEGG orthologs, so not all of it need apply to this organism.
Only part of this genome's gene assignments is listed here.
Class: Pathway map

[Valine/isoleucine biosynthesis, pyruvate => valine / 2-oxobutanoate => isoleucine (module M00019, complete in this genome)]
1) Pyruvate => (S)-2-Acetolactate. (S)-2-Acetolactate + CO2 <=> 2 Pyruvate (R00226, EC 2.2.1.6). Catalysed by acetolactate synthase I/II/III large subunit: ACE1C5_08090; acetolactate synthase I/III small subunit: ilvN (ACE1C5_08085).
2) (S)-2-Acetolactate <=> 3-Hydroxy-3-methyl-2-oxobutanoic acid (R05071, EC 1.1.1.86). Catalysed by ketol-acid reductoisomerase: ilvC (ACE1C5_08080).
3) 3-Hydroxy-3-methyl-2-oxobutanoic acid => (R)-2,3-Dihydroxy-3-methylbutanoate. (R)-2,3-Dihydroxy-3-methylbutanoate + NADP+ <=> 3-Hydroxy-3-methyl-2-oxobutanoic acid + NADPH + H+ (R04440, EC 1.1.1.86). Catalysed by ketol-acid reductoisomerase: ilvC.
Alternative to steps 2-3: (S)-2-Acetolactate => (R)-2,3-Dihydroxy-3-methylbutanoate. (R)-2,3-Dihydroxy-3-methylbutanoate + NADP+ <=> (S)-2-Acetolactate + NADPH + H+ (R04439, EC 1.1.1.86). Catalysed by ketol-acid reductoisomerase: ilvC.
4) (R)-2,3-Dihydroxy-3-methylbutanoate => 3-Methyl-2-oxobutanoic acid. (R)-2,3-Dihydroxy-3-methylbutanoate <=> 3-Methyl-2-oxobutanoic acid + H2O (R04441, EC 4.2.1.9). Catalysed by dihydroxy-acid dehydratase: ilvD (ACE1C5_01970).
5) 3-Methyl-2-oxobutanoic acid <=> L-Valine. Reaction R01214.
6) New starting compound: 2-Oxobutanoate => (S)-2-Aceto-2-hydroxybutanoate. Pyruvate + 2-Oxobutanoate <=> (S)-2-Aceto-2-hydroxybutanoate + CO2 (R08648, EC 2.2.1.6). Catalysed by acetolactate synthase I/II/III large subunit: ACE1C5_08090; acetolactate synthase I/III small subunit: ilvN.
7) (S)-2-Aceto-2-hydroxybutanoate <=> (R)-3-Hydroxy-3-methyl-2-oxopentanoate (R05069, EC 1.1.1.86). Catalysed by ketol-acid reductoisomerase: ilvC.
8) (R)-3-Hydroxy-3-methyl-2-oxopentanoate => (R)-2,3-Dihydroxy-3-methylpentanoate. (R)-2,3-Dihydroxy-3-methylpentanoate + NADP+ <=> (R)-3-Hydroxy-3-methyl-2-oxopentanoate + NADPH + H+ (R05068, EC 1.1.1.86). Catalysed by ketol-acid reductoisomerase: ilvC.
9) (R)-2,3-Dihydroxy-3-methylpentanoate => (S)-3-Methyl-2-oxopentanoic acid. (R)-2,3-Dihydroxy-3-methylpentanoate <=> (S)-3-Methyl-2-oxopentanoic acid + H2O (R05070, EC 4.2.1.9). Catalysed by dihydroxy-acid dehydratase: ilvD.
10) (S)-3-Methyl-2-oxopentanoic acid <=> L-Isoleucine. Reaction R02199.

[Citrate cycle, first carbon oxidation, oxaloacetate => 2-oxoglutarate (module M00010, complete in this genome)]
1) Oxaloacetate + Acetyl-CoA => Citrate. Citrate + CoA <=> Acetyl-CoA + H2O + Oxaloacetate (R00351, EC 2.3.3.1, 2.3.3.5). Catalysed by citrate synthase: gltA (ACE1C5_10355); 2-methylcitrate synthase: prpC (ACE1C5_09770).
2) Citrate => Isocitrate. Citrate <=> cis-Aconitate + H2O (R01325, EC 4.2.1.3). Catalysed by aconitate hydratase 2 / 2-methylisocitrate dehydratase: ACE1C5_01555. Then: Isocitrate <=> cis-Aconitate + H2O (R01900, EC 4.2.1.3). Catalysed by aconitate hydratase 2 / 2-methylisocitrate dehydratase: ACE1C5_01555. Alternatively: Citrate <=> Isocitrate (R01324, EC 4.2.1.3). Catalysed by aconitate hydratase 2 / 2-methylisocitrate dehydratase: ACE1C5_01555.
3) Isocitrate => 2-Oxoglutarate. Reaction R01899 then R00268 or R00267 or R00709.

[Leucine biosynthesis, 2-oxoisovalerate => 2-oxoisocaproate (module M00432, complete in this genome)]
1) 3-Methyl-2-oxobutanoic acid + Acetyl-CoA => alpha-Isopropylmalate. alpha-Isopropylmalate + CoA <=> Acetyl-CoA + 3-Methyl-2-oxobutanoic acid + H2O (R01213, EC 2.3.3.13). Catalysed by 2-isopropylmalate synthase: leuA (ACE1C5_05895).
2) alpha-Isopropylmalate => (2R,3S)-3-Isopropylmalate. alpha-Isopropylmalate <=> 2-Isopropylmaleate + H2O (R03968, EC 4.2.1.33). Catalysed by 3-isopropylmalate/(R)-2-methylmalate dehydratase large subunit: leuC (ACE1C5_05010); 3-isopropylmalate/(R)-2-methylmalate dehydratase small subunit: leuD (ACE1C5_05005). Then: (2R,3S)-3-Isopropylmalate <=> 2-Isopropylmaleate + H2O (R04001, EC 4.2.1.33). Catalysed by 3-isopropylmalate/(R)-2-methylmalate dehydratase large subunit: leuC; 3-isopropylmalate/(R)-2-methylmalate dehydratase small subunit: leuD.
3) (2R,3S)-3-Isopropylmalate => 4-Methyl-2-oxopentanoate. (2R,3S)-3-Isopropylmalate + NAD+ <=> (2S)-2-Isopropyl-3-oxosuccinate + NADH + H+ (R04426, EC 1.1.1.85). Catalysed by 3-isopropylmalate dehydrogenase: leuB (ACE1C5_04995). Then: 4-Methyl-2-oxopentanoate + CO2 <=> (2S)-2-Isopropyl-3-oxosuccinate (R01652). Non-enzymatic.

[Ornithine biosynthesis, glutamate => ornithine (module M00028, complete in this genome)]
1) L-Glutamate => N-Acetyl-L-glutamate. Acetyl-CoA + L-Glutamate <=> CoA + N-Acetyl-L-glutamate (R00259, EC 2.3.1.1). Catalysed by amino-acid N-acetyltransferase: argA (ACE1C5_00215).
2) N-Acetyl-L-glutamate => N-Acetyl-L-glutamate 5-phosphate. ATP + N-Acetyl-L-glutamate <=> ADP + N-Acetyl-L-glutamate 5-phosphate (R02649, EC 2.7.2.8). Catalysed by acetylglutamate kinase: argB (ACE1C5_06285).
3) N-Acetyl-L-glutamate 5-phosphate => N-Acetyl-L-glutamate 5-semialdehyde. N-Acetyl-L-glutamate 5-semialdehyde + Orthophosphate + NADP+ <=> N-Acetyl-L-glutamate 5-phosphate + NADPH + H+ (R03443, EC 1.2.1.38). Catalysed by N-acetyl-gamma-glutamyl-phosphate reductase: argC (ACE1C5_06000).
4) N-Acetyl-L-glutamate 5-semialdehyde => N-Acetylornithine. Reaction R02283.
5) N-Acetylornithine => L-Ornithine. Reaction R00669 or R02282.

[Isoleucine biosynthesis, pyruvate => 2-oxobutanoate (module M00535, partly present)]
1) Pyruvate => (R)-2-Methylmalate. Reaction R07399.
2) (R)-2-Methylmalate => 2-Methylmaleate. (R)-2-Methylmalate <=> 2-Methylmaleate + H2O (R03896, EC 4.2.1.35). Catalysed by 3-isopropylmalate/(R)-2-methylmalate dehydratase large subunit: leuC; 3-isopropylmalate/(R)-2-methylmalate dehydratase small subunit: leuD.
3) 2-Methylmaleate => D-erythro-3-Methylmalate. 2-Methylmaleate + H2O <=> D-erythro-3-Methylmalate (R03898, EC 4.2.1.35). Catalysed by 3-isopropylmalate/(R)-2-methylmalate dehydratase large subunit: leuC; 3-isopropylmalate/(R)-2-methylmalate dehydratase small subunit: leuD.
4) D-erythro-3-Methylmalate => 2-Oxobutanoate. 2-Oxobutanoate + CO2 + NADH + H+ <=> D-erythro-3-Methylmalate + NAD+ (R00994, EC 1.1.1.85). Catalysed by 3-isopropylmalate dehydrogenase: leuB.

[Further reactions]
4-Phospho-L-aspartate => L-Aspartate 4-semialdehyde. L-Aspartate 4-semialdehyde + Orthophosphate + NADP+ <=> 4-Phospho-L-aspartate + NADPH + H+ (R02291, EC 1.2.1.11). Catalysed by aspartate-semialdehyde dehydrogenase: asd (ACE1C5_06125).
L-Aspartate 4-semialdehyde => L-2,4-Diaminobutanoate. L-Glutamate + L-Aspartate 4-semialdehyde <=> 2-Oxoglutarate + L-2,4-Diaminobutanoate (R06977, EC 2.6.1.76). Catalysed by diaminobutyrate-2-oxoglutarate transaminase: ACE1C5_01375.
2-Oxoglutarate <=> L-Glutamate. L-Alanine + 2-Oxoglutarate <=> Pyruvate + L-Glutamate (R00258, EC 2.6.1.2). Catalysed by alanine-synthesizing transaminase: ACE1C5_05530.
2-Oxoglutarate => Succinyl-CoA. 2-Oxoglutarate + CoA + NAD+ <=> Succinyl-CoA + CO2 + NADH + H+ (R08549, EC 1.2.1.105). Catalysed by dihydrolipoyl dehydrogenase: lpdA (ACE1C5_00025); 2-oxoglutarate dehydrogenase E2 component (dihydrolipoamide succinyltransferase): odhB (ACE1C5_00020).
2-Oxoadipate => Glutaryl-CoA. 2-Oxoadipate + CoA + NAD+ <=> Glutaryl-CoA + CO2 + NADH + H+ (R01933, EC 1.2.1.-). Catalysed by dihydrolipoyl dehydrogenase: lpdA; 2-oxoglutarate dehydrogenase E2 component (dihydrolipoamide succinyltransferase): odhB.
Pyruvate => Acetyl-CoA. Pyruvate + CoA + NAD+ <=> Acetyl-CoA + CO2 + NADH + H+ (R00209, EC 1.2.1.104). Catalysed by pyruvate dehydrogenase E1 component: aceE (ACE1C5_04440); dihydrolipoyl dehydrogenase: lpdA; pyruvate dehydrogenase E2 component (dihydrolipoyllysine-residue acetyltransferase): ACE1C5_04445.
3-Methyl-2-oxobutanoic acid => 2-Methylpropanoyl-CoA. 3-Methyl-2-oxobutanoic acid + CoA + NAD+ <=> 2-Methylpropanoyl-CoA + CO2 + NADH + H+ (R01210, EC 1.2.1.25). Catalysed by dihydrolipoyl dehydrogenase: lpdA.
(S)-3-Methyl-2-oxopentanoic acid => (S)-2-Methylbutanoyl-CoA. (S)-3-Methyl-2-oxopentanoic acid + CoA + NAD+ <=> (S)-2-Methylbutanoyl-CoA + CO2 + NADH + H+ (R03171, EC 1.2.1.25). Catalysed by dihydrolipoyl dehydrogenase: lpdA.
alpha-Isopropylmalate => (2R,3S)-3-Isopropylmalate. (2R,3S)-3-Isopropylmalate <=> alpha-Isopropylmalate (R10170, EC 4.2.1.33). Catalysed by 3-isopropylmalate/(R)-2-methylmalate dehydratase large subunit: leuC; 3-isopropylmalate/(R)-2-methylmalate dehydratase small subunit: leuD.
(2R,3S)-3-Isopropylmalate => 4-Methyl-2-oxopentanoate. (2R,3S)-3-Isopropylmalate + NAD+ <=> 4-Methyl-2-oxopentanoate + CO2 + NADH + H+ (R10052, EC 1.1.1.85). Catalysed by 3-isopropylmalate dehydrogenase: leuB.
4-Methyl-2-oxopentanoate => 3-Methylbutanoyl-CoA. 4-Methyl-2-oxopentanoate + CoA + NAD+ <=> 3-Methylbutanoyl-CoA + CO2 + NADH + H+ (R01651, EC 1.2.1.25). Catalysed by dihydrolipoyl dehydrogenase: lpdA.
2-(2'-Methylthio)ethylmalic acid <=> 3-(2'-Methylthio)ethylmalic acid (R08620, EC 4.2.1.170). Catalysed by 3-isopropylmalate/(R)-2-methylmalate dehydratase large subunit: leuC.
2-(3'-Methylthio)propylmalic acid <=> 3-(3'-Methylthio)propylmalic acid (R08624, EC 4.2.1.170). Catalysed by 3-isopropylmalate/(R)-2-methylmalate dehydratase large subunit: leuC.
2-(4'-Methylthio)butylmalic acid <=> 3-(4'-Methylthio)butylmalic acid (R08628, EC 4.2.1.170). Catalysed by 3-isopropylmalate/(R)-2-methylmalate dehydratase large subunit: leuC.
2-(5'-Methylthio)pentylmalic acid <=> 3-(5'-Methylthio)pentylmalic acid (R08634, EC 4.2.1.170). Catalysed by 3-isopropylmalate/(R)-2-methylmalate dehydratase large subunit: leuC.
2-(6'-Methylthio)hexylmalic acid <=> 3-(6'-Methylthio)hexylmalic acid (R08641, EC 4.2.1.170). Catalysed by 3-isopropylmalate/(R)-2-methylmalate dehydratase large subunit: leuC.
2-(7'-Methylthio)heptylmalic acid <=> 3-(7'-Methylthio)heptylmalic acid (R08645, EC 4.2.1.170). Catalysed by 3-isopropylmalate/(R)-2-methylmalate dehydratase large subunit: leuC.

[Modules complete in this genome]
Valine/isoleucine biosynthesis, pyruvate => valine / 2-oxobutanoate => isoleucine (M00019)
Ornithine biosynthesis, glutamate => ornithine (M00028)
Citrate cycle, first carbon oxidation, oxaloacetate => 2-oxoglutarate (M00010)
Citrate cycle, second carbon oxidation, 2-oxoglutarate => oxaloacetate (M00011)
Leucine biosynthesis, 2-oxoisovalerate => 2-oxoisocaproate (M00432)
Pyruvate oxidation, pyruvate => acetyl-CoA (M00307)
